One subsystem of AGORA2 Klebsiella sp 4 1 44FAA, a genome-scale metabolic model of Klebsiella sp 4 1 44FAA, version 2.01: 8 reactions and 9 genes.
Reactions are grouped by the subsystem they have in other AGORA2 strains.

1. glutamate racemase, EC 5.1.1.3
   D-Glutamate ⇌ L-glutamate  (cytoplasm)
   Genes: HMPREF1024_RS02620

2. Glutamine Synthetase, EC 6.3.1.2
   ATP + L-glutamate + Ammonium → ADP + L-glutamine + H+ + phosphate  (cytoplasm)
   Genes: HMPREF1024_RS03015

3. glutaminase, EC 1.4.1.13, 1.4.7.1, 3.5.1.2, 3.5.1.38, 4.3.3.6, 6.3.4.2, 6.3.5.2, 6.3.5.4, 6.3.5.5
   L-glutamine + H2O → L-glutamate + Ammonium  (cytoplasm)
   Genes: HMPREF1024_RS10070

4. glutamate dehydrogenase (NADP), EC 1.4.1.4
   L-glutamate + H2O + NADP+ ⇌ 2-Oxoglutarate + H+ + NADPH + Ammonium  (cytoplasm)
   Genes: HMPREF1024_RS08415

5. 4-aminobutyrate transaminase, EC 2.6.1.19
   4-Aminobutanoate + 2-Oxoglutarate → L-glutamate + Succinic semialdehyde  (cytoplasm)
   Genes: HMPREF1024_RS12040 or HMPREF1024_RS02075

6. L-Glutamate:NADP+ oxidoreductase (transaminating), EC 1.4.1.13
   2 L-glutamate + NADP+ ⇌ 2-Oxoglutarate + L-glutamine + H+ + NADPH  (cytoplasm)
   Genes: unknown gene and (HMPREF1024_RS04710 or HMPREF1024_RS03930)

7. 1-pyrroline-5-carboxylate dehydrogenase, EC 1.5.1.12
   1-Pyrroline-5-carboxylate + 2 H2O + NAD+ → L-glutamate + H+ + NADH  (cytoplasm)
   Genes: HMPREF1024_RS15985

8. 1-pyrroline-5-carboxylate dehydrogenase, EC 1.5.1.12
   L-Glutamate 5-semialdehyde + H2O + NAD+ → L-glutamate + 2 H+ + NADH  (cytoplasm)
   Genes: HMPREF1024_RS15985

Genes: HMPREF1024_RS12040, HMPREF1024_RS02075, HMPREF1024_RS03015, HMPREF1024_RS08415, HMPREF1024_RS10070, HMPREF1024_RS04710, HMPREF1024_RS03930, HMPREF1024_RS02620, HMPREF1024_RS15985

Subsystem: Glutamate metabolism